Lactobacillus salivarius strain KLW005 (Tjmoutinho/Lactobacillus): Pantothenate and CoA biosynthesis
Organism: Ligilactobacillus salivarius
11 reactions and 6 genes.
The model file names no subsystems; reactions are grouped by the subsystem or pathway that their identifiers have in BiGG, VMH, KEGG or MetaCyc, so a group may be only a fragment of its pathway.

1. ATP:pantothenate 4'-phosphotransferase (rxn12510_c), EC 2.7.1.33
   ATP + PAN <-> ADP + H+ + 4-phosphopantothenate  (cytosol)
   Genes: 1624_.SBML_DOT__peg_._1207 or 1624_.SBML_DOT__peg_._1207

2. (R)-4'-Phosphopantothenate:L-cysteine ligase (rxn09177_c), EC 6.3.2.5
   CTP + L-Cysteine + 4-phosphopantothenate -> PPi + CMP + 2 H+ + (R)-4'-Phosphopantothenoyl-L-cysteine  (cytosol)
   Genes: 1624_.SBML_DOT__peg_._1348

3. ATP:pantothenate 4'-phosphotransferase (rxn03047_c), EC 2.7.1.33
   ATP + N-Pantothenoylcysteine <-> ADP + H+ + (R)-4'-Phosphopantothenoyl-L-cysteine  (cytosol)
   Genes: 1624_.SBML_DOT__peg_._1207

4. N-[(R)-4'-Phosphopantothenoyl]-L-cysteine carboxy-lyase (rxn02341_c), EC 4.1.1.36
   H+ + (R)-4'-Phosphopantothenoyl-L-cysteine -> CO2 + Phosphopantetheine  (cytosol)
   Genes: 1624_.SBML_DOT__peg_._1348 and 1624_.SBML_DOT__peg_._1348

5. ATP:pantetheine-4'-phosphate adenylyltransferase (rxn02175_c), EC 2.7.7.3
   ATP + Phosphopantetheine <-> PPi + Dephospho-CoA  (cytosol)
   Genes: 1624_.SBML_DOT__peg_._498

6. ATP:dephospho-CoA 3'-phosphotransferase (rxn00100_c), EC 2.7.1.24
   ATP + Dephospho-CoA -> ADP + CoA + H+  (cytosol)
   Genes: 1624_.SBML_DOT__peg_._1162

7. ATP:pantothenate 4'-phosphotransferase (rxn02128_c), EC 2.7.1.33, 2.7.1.34
   ATP + Pantetheine <-> ADP + H+ + Phosphopantetheine  (cytosol)
   Genes: 1624_.SBML_DOT__peg_._1207

8. (R)-4'-Phosphopantothenate:L-cysteine ligase (rxn12512_c), EC 6.3.2.5, 6.3.2.51
   ATP + L-Cysteine + 4-phosphopantothenate -> PPi + AMP + 2 H+ + (R)-4'-Phosphopantothenoyl-L-cysteine  (cytosol)
   Genes: 1624_.SBML_DOT__peg_._1348

9. (R)-Pantoate:NADP+ 2-oxidoreductase (rxn01790_c), EC 1.1.1.169
   NADP + Pantoate <-> NADPH + H+ + 2-Dehydropantoate  (cytosol)
   Genes: 1624_.SBML_DOT__peg_._1220 or 1624_.SBML_DOT__peg_._1220

10. 5,10-Methylenetetrahydrofolate:3-methyl-2-oxobutanoate hydroxymethyltransferase (rxn00912_c), EC 2.1.2.11
   H2O + 3-Methyl-2-oxobutanoate + 5-10-Methylenetetrahydrofolate <-> Tetrahydrofolate + 2-Dehydropantoate  (cytosol)
   Genes: 1624_.SBML_DOT__peg_._489

11. CoA:apo-[acyl-carrier-protein] pantetheinephosphotransferase (rxn06023_c), EC 2.7.8.-, 2.7.8.7
   CoA + apo-ACP -> Adenosine 3-5-bisphosphate + ACP  (cytosol)